lane121s003955_bin.1.s (franciscozorrilla/soil_auxo): Cysteine Metabolism
Organism: an organism or community that the file does not name
14 reactions and 9 genes.
The model file names no subsystems; reactions are grouped by the subsystem or pathway that their identifiers have in BiGG, VMH, KEGG or MetaCyc, so a group may be only a fragment of its pathway.

1. Alanyl aminopeptidase (cys-gly) (AMPTASECG), EC 3.4.11.1, 3.4.11.2, 3.4.11.23, 3.4.13.-, 3.4.13.18
   Cys Gly + H2O => L-Cysteine + Glycine  (cytosol)
   Genes: NODE_35_length_23289_cov_100_518525_3

2. Cysteine Desulfhydrase (CYSDS), EC 4.4.1.1, 4.4.1.28, 4.4.1.8
   L-Cysteine + H2O => Hydrogen sulfide + Ammonium + Pyruvate  (cytosol)
   Genes: NODE_15_length_113749_cov_107_212233_38

3. Cysteine synthase (CYSS), EC 2.5.1.47, 2.5.1.65
   O-Acetyl-L-serine + Hydrogen sulfide => Acetate + L-Cysteine + H+  (cytosol)
   Genes: NODE_8_length_197715_cov_103_274583_70 or NODE_9_length_195190_cov_123_663492_1

4. Cysteine synthase (CYSS_2), EC 2.5.1.47, 2.5.1.65
   O-Acetyl-L-serine + Hydrogen sulfide => Acetate + L-Cysteine + H+  (cytosol)
   Genes: NODE_9_length_195190_cov_123_663492_1

5. Sulfate adenyltransferase (SADT2), EC 2.7.7.4
   ATP + GTP + H2O + Sulfate => Adenosine 5'-phosphosulfate + GDP + Phosphate + Diphosphate  (cytosol)
   Genes: NODE_23_length_58662_cov_143_449603_38

6. Adenylyl-sulfate kinase (ADSK), EC 2.7.1.25
   Adenosine 5'-phosphosulfate + ATP => ADP + H+ + 3'-Phosphoadenylyl sulfate  (cytosol)

7. Phosphoadenylyl-sulfate reductase (thioredoxin) (PAPSR), EC 1.8.4.8
   3'-Phosphoadenylyl sulfate + Reduced thioredoxin => 2 H+ + Adenosine 3',5'-bisphosphate + Sulfite + Oxidized thioredoxin  (cytosol)
   Genes: NODE_4_length_301172_cov_102_433996_254 or NODE_7_length_205114_cov_160_359442_88

8. 3',5'-bisphosphate nucleotidase (BPNT), EC 3.1.3.7, 3.1.3.97
   H2O + Adenosine 3',5'-bisphosphate => AMP + Phosphate  (cytosol)

9. Sulfite reductase (NADPH2) (SULR), EC 1.8.1.2
   5 H+ + 3 NADPH + Sulfite => 3 H2O + Hydrogen sulfide + 3 NADP+  (cytosol)

10. Phosphoadenylyl-sulfate reductase (glutaredoxin) (PAPSR2), EC 1.8.4.8
   Glutaredoxin (reduced) + 3'-Phosphoadenylyl sulfate => Glutaredoxin (oxidized) + 2 H+ + Adenosine 3',5'-bisphosphate + Sulfite  (cytosol)
   Genes: NODE_13_length_118753_cov_131_782509_59

11. Serine O-acetyltransferase (SERAT), EC 2.3.1.30
   Acetyl-CoA + L-Serine <=> O-Acetyl-L-serine + CoA  (cytosol)
   Genes: NODE_28_length_42587_cov_102_612421_38

12. Cysteine synthase  Thiosulfate (AHSERL4), EC 2.5.1.47, 2.5.1.49, 4.2.99.8
   O-Acetyl-L-serine + Reduced thioredoxin + Thiosulfate => Acetate + L-Cysteine + H+ + Sulfite + Oxidized thioredoxin  (cytosol)
   Genes: NODE_9_length_195190_cov_123_663492_1

13. O-acetyl-L-serine sulfhydrylase (SLCYSS), EC 2.5.1.47
   O-Acetyl-L-serine + Thiosulfate => Acetate + S-Sulfo-L-cysteine  (cytosol)
   Genes: NODE_9_length_195190_cov_123_663492_1

14. S-sulfo-L-cysteine sulfite lyase (SCYSSL)
   2 Reduced glutathione + S-Sulfo-L-cysteine => L-Cysteine + Oxidized glutathione + H+ + Sulfite  (cytosol)

Genes: NODE_9_length_195190_cov_123_663492_1, NODE_35_length_23289_cov_100_518525_3, NODE_15_length_113749_cov_107_212233_38, NODE_8_length_197715_cov_103_274583_70, NODE_4_length_301172_cov_102_433996_254, NODE_7_length_205114_cov_160_359442_88, NODE_13_length_118753_cov_131_782509_59, NODE_23_length_58662_cov_143_449603_38, NODE_28_length_42587_cov_102_612421_38